AGORA2 Acinetobacter baumannii AB 1595 8: Vitamin B12 metabolism
Organism: Acinetobacter baumannii AB 1595 8
13 reactions and 8 genes.

- ATP + Cobinamide + H+ <=> Adenosyl cobinamide + triphosphate(5-) in the cytosol. Cobinamide adenyltransferase (EC 2.5.1.17), no gene assigned.
- Adenosyl cobinamide + ATP => Adenosyl cobinamide phosphate + ADP + H+ in the cytosol. Adenosyl cobinamide kinase (EC 2.7.1.156), encoded by B744_RS0115770.
- Adenosyl cobinamide phosphate + GTP + H+ => Adenosine-GDP-cobinamide + Diphosphate in the cytosol. Adenosyl cobinamide phosphate guanyltransferase (EC 2.7.1.156), encoded by 1221248.3.2998_35.peg.
- Adenosine-GDP-cobinamide + N1-(alpha-D-ribosyl)-5,6-dimethylbenzimidazole => Adenosylcobalamin + GMP + H+ in the cytosol. Adenosylcobalamin 5-phosphate synthase (EC 3.1.3.73), encoded by 1221248.3.2994_37.peg.
- Adenosyl cobinamide + GTP => Adenosyl cobinamide phosphate + GDP + H+ in the cytosol. Adenosyl cobinamide kinase (GTP) (EC 2.7.1.156), encoded by B744_RS0115770.
- 2 S-Adenosyl-L-methionine + Coproporphyrinogen III => 2 CO2 + 2 5-Deoxyadenosine + 2 L-methionine + Protoporphyrinogen IX in the cytosol. Oxygen Independent coproporphyrinogen-III oxidase (EC 1.3.99.22), no gene assigned.
- 3 Fumarate + Protoporphyrinogen IX => Protoporphyrin + 3 Succinate in the cytosol. protoporphyrinogen oxidase (anaerobic) (EC 1.3.3.4), no gene assigned.
- ATP + Cob(I)yrinate a,c diamide + H+ => Adenosyl cobyrinate diamide + triphosphate(5-) in the cytosol. cob(I)yrinic acid a,c-diamide adenosyltransferase (EC 2.5.1.17), encoded by 1221248.3.1668_30.peg.
- N1-(5-Phospho-alpha-D-ribosyl)-5,6-dimethylbenzimidazole + H2O => phosphate + N1-(alpha-D-ribosyl)-5,6-dimethylbenzimidazole in the cytosol. alpha-ribazole 5-phosphate phosphatase (EC 3.1.3.-), encoded by B744_RS0115760 or B744_RS0104590.
- S-Adenosyl-L-methionine + Uroporphyrinogen III <=> S-Adenosyl-L-homocysteine + H+ + Precorrin 1 in the cytosol. S adenosyl L methionine uroporphyrinogen III C methyltransferase, encoded by B744_RS0119210.
- S-Adenosyl-L-methionine + Precorrin 1 <=> S-Adenosyl-L-homocysteine + dihydrosirohydrochlorin in the cytosol. S adenosyl L methionine precorrin 1 C methyltransferase, encoded by B744_RS0119210.
- dihydrosirohydrochlorin + NAD+ => H+ + NADH + sirohydrochlorin in the cytosol. sirohydrochlorin dehydrogenase (NAD) (EC 1.3.1.76, 2.1.1.107), encoded by 1221248.3.3662_1_2.peg or 1221248.3.3662_1_2.peg.
- Fe2+ + sirohydrochlorin => 3 H+ + Siroheme in the cytosol. sirohydrochlorin ferrochelatase (EC 2.1.1.107, 1.3.1.76, 4.99.1.4), encoded by B744_RS0119210.